AGORA2 Bacteroides salyersiae ERR1022329: Biotin metabolism
Organism: Bacteroides salyersiae ERR1022329
4 reactions and 6 genes.

1. 8-amino-7-oxononanoate synthase (AOXSr), EC 2.3.1.47
   L-alanine + H+ + Pimeloyl-CoA <=> 8-Amino-7-oxononanoate + CO2 + CoA  (cytosol)
   Genes: ERR1022329.contigs.RAST.CDS.3008 or ERR1022329.contigs.RAST.CDS.4167
   MetaNetX MNXR733

2. adenosylmethionine-8-amino-7-oxononanoate transaminase (AMAOTr), EC 2.6.1.62
   8-Amino-7-oxononanoate + S-Adenosyl-L-methionine <=> S-Adenosyl-4-methylthio-2-oxobutanoate + 7,8-Diaminononanoate  (cytosol)
   Genes: ERR1022329.contigs.RAST.CDS.3007
   MetaNetX MNXR700

3. dethiobiotin synthase (DBTS), EC 6.3.3.3
   ATP + CO2 + 7,8-Diaminononanoate => ADP + Dethiobiotin + 3 H+ + phosphate  (cytosol)
   Genes: ERR1022329.contigs.RAST.CDS.3011
   MetaNetX MNXR1455

4. biotin-carboxyl-carrier-protein:carbon-dioxide ligase (ADP-forming) (BTNCLi)
   Holocarboxylase (biotin covalent bound to Lys residue of apoC) + ATP + Bicarbonate => ADP + Carboxybiotin-carboxyl-carrier protein + H+ + phosphate  (cytosol)
   Genes: ERR1022329.contigs.RAST.CDS.3398 and unknown gene and ERR1022329.contigs.RAST.CDS.3397 and unknown gene